A KEGG organism pathway
Organism: Hafnia alvei (Prokaryotes > Bacteria > Enterobacteria > Hafnia)
The steps and any description are KEGG's general ones. This genome's genes are matched to them by orthology.
Only part of this genome's gene assignments is listed here. (part 5 of 6)

Further reactions
  L-Threonine O-3-phosphate <=> D-1-Aminopropan-2-ol O-phosphate. L-Threonine O-3-phosphate <=> D-1-Aminopropan-2-ol O-phosphate + CO2 (R06530, EC 4.1.1.81). Catalysed by threonine-phosphate decarboxylase: AT03_05630.
  2-Oxoglutarate <=> Succinyl-CoA. 2-Oxoglutarate + CoA + NAD+ <=> Succinyl-CoA + CO2 + NADH + H+ (R08549, EC 1.2.1.105). Catalysed by 2-oxoglutarate dehydrogenase E1 component: AT03_06870; dihydrolipoyl dehydrogenase: AT03_01505, AT03_18055; 2-oxoglutarate dehydrogenase E2 component (dihydrolipoamide succinyltransferase): AT03_06875.
  D-Glutamate <=> D-Glutamine. D-Glutamine + H2O <=> D-Glutamate + Ammonia (R01579, EC 3.5.1.2). Catalysed by glutaminase: AT03_19085.
  L-Glutamine <=> D-Glutamine (R00579, EC 5.1.1.10). Catalysed by amino-acid racemase: AT03_07375.
  Long-chain acyl-[acyl-carrier protein] <=> 5'-Methylthioadenosine. Acyl-[acyl-carrier protein] + S-Adenosyl-L-methionine <=> Acyl-carrier protein + 5'-Methylthioadenosine + N-Acyl-L-homoserine lactone (R08940, EC 2.3.1.184). Catalysed by acyl homoserine lactone synthase: AT03_12360.
  Succinate semialdehyde <=> 2,4-Dihydroxyhept-2-enedioate. Succinate semialdehyde + Pyruvate <=> 2,4-Dihydroxyhept-2-enedioate (R01647, EC 4.1.2.52). Catalysed by 4-hydroxy-2-oxoheptanedioate aldolase: AT03_16945.
  2-Methylprop-2-enoyl-CoA <=> (S)-3-Hydroxyisobutyryl-CoA. 2-Methylprop-2-enoyl-CoA + H2O <=> (S)-3-Hydroxyisobutyryl-CoA (R04224, EC 4.2.1.17). Catalysed by enoyl-CoA hydratase: AT03_06010; 3-hydroxyacyl-CoA dehydrogenase / enoyl-CoA hydratase / 3-hydroxybutyryl-CoA epimerase: fadJ; 3-hydroxyacyl-CoA dehydrogenase / enoyl-CoA hydratase / 3-hydroxybutyryl-CoA epimerase / enoyl-CoA isomerase: fadB.
  (S)-Methylmalonate semialdehyde <=> Methylmalonate. (S)-Methylmalonate semialdehyde + NAD+ + H2O <=> Methylmalonate + NADH + H+ (R03869, EC 1.2.1.3). Catalysed by aldehyde dehydrogenase (NAD+): AT03_02870.
  (S)-Methylmalonate semialdehyde <=> L-3-Aminoisobutanoate. L-3-Aminoisobutanoate + 2-Oxoglutarate <=> (S)-Methylmalonate semialdehyde + L-Glutamate (R04188, EC 2.6.1.22). Catalysed by 4-aminobutyrate aminotransferase / (S)-3-amino-2-methylpropionate transaminase / 5-aminovalerate transaminase: AT03_07555, AT03_18545.
  Phenylacetic acid <=> Phenylacetaldehyde. Phenylacetaldehyde + NAD+ + H2O <=> Phenylacetic acid + NADH + H+ (R02536, EC 1.2.1.39). Catalysed by phenylacetaldehyde dehydrogenase: AT03_19255.
  4-Hydroxyphenylacetaldehyde <=> 4-Hydroxyphenylacetate. 4-Hydroxyphenylacetaldehyde + NAD+ + H2O <=> 4-Hydroxyphenylacetate + NADH + H+ (R02695, EC 1.2.1.39). Catalysed by phenylacetaldehyde dehydrogenase: AT03_19255.
  4-Hydroxyphenylacetate <=> 3,4-Dihydroxyphenylacetate. 4-Hydroxyphenylacetate + Oxygen + NADH + H+ <=> 3,4-Dihydroxyphenylacetate + NAD+ + H2O (R02698, EC 1.14.14.9). Catalysed by 4-hydroxyphenylacetate 3-monooxygenase: AT03_16960; flavin reductase (NADH): hpaC.
  Mandelonitrile <=> Prunasin. Prunasin + H2O <=> Mandelonitrile + D-Glucose (R02558, EC 3.2.1.21). Catalysed by beta-glucosidase: AT03_14635.
  Prunasin <=> Amygdalin. Prunasin + D-Glucose <=> Amygdalin + H2O (R02985, EC 3.2.1.21). Catalysed by beta-glucosidase: AT03_14635.
  Quercetin <=> Isoquercitrin. Isoquercitrin + H2O <=> Quercetin + beta-D-Glucose (R13065, EC 3.2.1.21). Catalysed by beta-glucosidase: AT03_14635.
  Itaconate <=> Itaconyl-CoA. ATP + Itaconate + CoA <=> ADP + Orthophosphate + Itaconyl-CoA (R02404, EC 6.2.1.5). Catalysed by succinyl-CoA synthetase alpha subunit: AT03_06885; succinyl-CoA synthetase beta subunit: sucC.
  Glycerone phosphate <=> Methylglyoxal. Glycerone phosphate <=> Methylglyoxal + Orthophosphate (R01016, EC 4.2.3.3). Catalysed by methylglyoxal synthase: AT03_08550.
  GTP <=> GMP. GTP + H2O <=> GMP + Diphosphate (R00426, EC 3.6.1.9). Catalysed by nucleoside triphosphate diphosphatase: mazG.
  GTP <=> Guanosine 3'-diphosphate 5'-triphosphate. ATP + GTP <=> AMP + Guanosine 3'-diphosphate 5'-triphosphate (R00429, EC 2.7.6.5). Catalysed by GTP pyrophosphokinase: relA (AT03_05960).
  GDP <=> GTP. GTP + Pyruvate <=> GDP + Phosphoenolpyruvate (R00430, EC 2.7.1.40). Catalysed by pyruvate kinase: AT03_09810, AT03_10400.
  GTP <=> 3',5'-Cyclic GMP. GTP <=> 3',5'-Cyclic GMP + Diphosphate (R00434, EC 4.6.1.1). Catalysed by adenylate cyclase, class 1: cyaA (AT03_01800).
  Guanine <=> GMP. GMP + Diphosphate <=> Guanine + 5-Phospho-alpha-D-ribose 1-diphosphate (R01229, EC 2.4.2.8). Catalysed by hypoxanthine phosphoribosyltransferase: AT03_17840.
  Xanthine <=> Xanthosine 5'-phosphate. Xanthosine 5'-phosphate + Diphosphate <=> Xanthine + 5-Phospho-alpha-D-ribose 1-diphosphate (R02142, EC 2.4.2.8). Catalysed by hypoxanthine phosphoribosyltransferase: AT03_17840.
  Xanthosine 5'-phosphate <=> Xanthosine. Xanthosine 5'-phosphate + H2O <=> Xanthosine + Orthophosphate (R02719, EC 3.1.3.5). Catalysed by 5'-nucleotidase: AT03_06665; 5'/3'-nucleotidase: surE; 5'-nucleotidase / UDP-sugar diphosphatase: ushA.
  Xanthosine <=> Xanthine. Xanthosine + Orthophosphate <=> Xanthine + alpha-D-Ribose 1-phosphate (R02297, EC 2.4.2.1). Catalysed by purine-nucleoside phosphorylase: AT03_06820; purine-nucleoside phosphorylase: deoD.
  Deoxyguanosine <=> dGMP. dGMP + H2O <=> Deoxyguanosine + Orthophosphate (R01968, EC 3.1.3.5, 3.1.3.89). Catalysed by 5'-nucleotidase: AT03_06665; 5'/3'-nucleotidase: surE; 5'-deoxynucleotidase: AT03_14765; 5'-nucleotidase / UDP-sugar diphosphatase: ushA.
  Deoxyguanosine <=> Guanine. Deoxyguanosine + Orthophosphate <=> Guanine + 2-Deoxy-D-ribose 1-phosphate (R01969, EC 2.4.2.1). Catalysed by purine-nucleoside phosphorylase: AT03_06820; purine-nucleoside phosphorylase: deoD.
  Dihydrofolate <=> Folate. Dihydrofolate + NAD+ <=> Folate + NADH + H+ (R02235, EC 1.5.1.3). Catalysed by dihydrofolate reductase: folA.
  Folate <=> Tetrahydrofolate. Tetrahydrofolate + 2 NAD+ <=> Folate + 2 NADH + 2 H+ (R00937, EC 1.5.1.3). Catalysed by dihydrofolate reductase: folA.
  Tetrahydrofolate <=> 10-Formyltetrahydrofolate. 10-Formyltetrahydrofolate + H2O <=> Formate + Tetrahydrofolate (R00944, EC 3.5.1.10). Catalysed by formyltetrahydrofolate deformylase: AT03_10110.
  Folinic acid <=> 5,10-Methenyltetrahydrofolate. ATP + Folinic acid + H+ <=> ADP + Orthophosphate + 5,10-Methenyltetrahydrofolate (R02301, EC 6.3.3.2). Catalysed by 5-formyltetrahydrofolate cyclo-ligase: AT03_04350.
  Tetrahydrofolate <=> 10-Formyltetrahydrofolate. L-Methionyl-tRNA + 10-Formyltetrahydrofolate <=> Tetrahydrofolate + N-Formylmethionyl-tRNA (R03940, EC 2.1.2.9). Catalysed by methionyl-tRNA formyltransferase: fmt (AT03_20130).
  Tetrahydrofolate <=> 5,10-Methenyltetrahydrofolate. 5'-Phosphoribosylglycinamide + 5,10-Methenyltetrahydrofolate + H2O <=> 5'-Phosphoribosyl-N-formylglycinamide + Tetrahydrofolate (R04326, EC 2.1.2.2). Catalysed by phosphoribosylglycinamide formyltransferase 1: purN.
  Folate <=> Tetrahydrofolate. Tetrahydrofolate + 2 NADP+ <=> Folate + 2 NADPH + 2 H+ (R00940, EC 1.5.1.3). Catalysed by dihydrofolate reductase: folA.
  Dihydrofolate <=> Folate. Dihydrofolate + NADP+ <=> Folate + NADPH + H+ (R02236, EC 1.5.1.3). Catalysed by dihydrofolate reductase: folA.
  Thiosulfate <=> Sulfite. Thiosulfate + Cyanide ion <=> Sulfite + Thiocyanate (R01931, EC 2.8.1.1). Catalysed by thiosulfate/3-mercaptopyruvate sulfurtransferase: sseA; thiosulfate sulfurtransferase: glpE (AT03_20795).
  P1,P4-Bis(5'-adenosyl)tetraphosphate <=> ADP. P1,P4-Bis(5'-adenosyl)tetraphosphate + H2O <=> 2 ADP (R00125, EC 3.6.1.41). Catalysed by bis(5'-nucleosyl)-tetraphosphatase (symmetrical): apaH (AT03_18385).
  Adenosine <=> Adenine. Adenosine + Orthophosphate <=> Adenine + alpha-D-Ribose 1-phosphate (R01561, EC 2.4.2.1). Catalysed by purine-nucleoside phosphorylase: AT03_06820; purine-nucleoside phosphorylase: deoD; purine-nucleoside/S-methyl-5'-thioadenosine phosphorylase / adenosine deaminase: AT03_04975.
  ATP <=> AMP. ATP + H2O <=> AMP + Diphosphate (R00087, EC 3.6.1.9). Catalysed by nucleoside triphosphate diphosphatase: mazG.
  ATP <=> 3',5'-Cyclic AMP. ATP <=> 3',5'-Cyclic AMP + Diphosphate (R00089, EC 4.6.1.1). Catalysed by adenylate cyclase, class 1: cyaA.
  dATP <=> dADP. dATP + Pyruvate <=> dADP + Phosphoenolpyruvate (R01138, EC 2.7.1.40). Catalysed by pyruvate kinase: AT03_09810, AT03_10400.
  dADP <=> dAMP. ATP + dAMP <=> ADP + dADP (R01547, EC 2.7.4.3). Catalysed by adenylate kinase: adk.
  dAMP <=> Deoxyadenosine. dAMP + H2O <=> Deoxyadenosine + Orthophosphate (R02088, EC 3.1.3.5, 3.1.3.89). Catalysed by 5'-nucleotidase: AT03_06665; 5'/3'-nucleotidase: surE; 5'-deoxynucleotidase: AT03_14765; 5'-nucleotidase / UDP-sugar diphosphatase: ushA.
  Deoxyadenosine <=> Deoxyinosine. Deoxyadenosine + H2O <=> Deoxyinosine + Ammonia (R02556, EC 3.5.4.4). Catalysed by adenosine deaminase: AT03_11265.
  Deoxyadenosine <=> Adenine. Deoxyadenosine + Orthophosphate <=> Adenine + 2-Deoxy-D-ribose 1-phosphate (R02557, EC 2.4.2.1). Catalysed by purine-nucleoside phosphorylase: AT03_06820; purine-nucleoside phosphorylase: deoD.
  L-Methionine <=> Methanethiol. L-Methionine + H2O <=> Methanethiol + Ammonia + 2-Oxobutanoate (R00654, EC 4.4.1.11). Catalysed by methionine-gamma-lyase: AT03_06195.
  L-Methionine <=> L-Methionine S-oxide. L-Methionine + Thioredoxin disulfide + H2O <=> L-Methionine S-oxide + Thioredoxin (R02025, EC 1.8.4.14). Catalysed by L-methionine (R)-S-oxide reductase: AT03_11530.
  Hypoxanthine <=> Adenine. Adenine + H2O <=> Hypoxanthine + Ammonia (R01244, EC 3.5.4.2). Catalysed by adenine deaminase: AT03_00675.
  Hypoxanthine <=> Deoxyinosine. Deoxyinosine + Orthophosphate <=> Hypoxanthine + 2-Deoxy-D-ribose 1-phosphate (R02748, EC 2.4.2.1). Catalysed by purine-nucleoside phosphorylase: AT03_06820; purine-nucleoside phosphorylase: deoD.
  IMP <=> Hypoxanthine. IMP + Diphosphate <=> Hypoxanthine + 5-Phospho-alpha-D-ribose 1-diphosphate (R01132, EC 2.4.2.8). Catalysed by hypoxanthine phosphoribosyltransferase: AT03_17840.
  Dimethylallyl diphosphate <=> tRNA containing 6-isopentenyladenosine. Dimethylallyl diphosphate + tRNA adenine <=> Diphosphate + tRNA containing 6-isopentenyladenosine (R01122, EC 2.5.1.75). Catalysed by tRNA dimethylallyltransferase: miaA (AT03_03185).
  3-Methyl-2-oxobutanoic acid <=> L-Valine. L-Valine + Pyruvate <=> 3-Methyl-2-oxobutanoic acid + L-Alanine (R01215, EC 2.6.1.66). Catalysed by valine--pyruvate aminotransferase: avtA (AT03_00800); alanine-synthesizing transaminase: AT03_14760.
  2-Oxobutanoate <=> Propanoyl-CoA. 2-Oxobutanoate + CoA <=> Propanoyl-CoA + Formate (R06987, EC 2.3.1.54). Catalysed by formate C-acetyltransferase: AT03_08255, AT03_21320.
  alpha-D-Glucose <=> D-Fructose (R00878, EC 5.3.1.5). Catalysed by xylose isomerase: AT03_00290.
  D-Fructose <=> D-Fructose 6-phosphate. ATP + D-Fructose <=> ADP + D-Fructose 6-phosphate (R00760, EC 2.7.1.4). Catalysed by fructokinase: AT03_09525, AT03_16080.
  D-Fructose 1-phosphate <=> Glycerone phosphate. D-Fructose 1-phosphate <=> Glycerone phosphate + D-Glyceraldehyde (R02568, EC 4.1.2.13). Catalysed by fructose-bisphosphate aldolase, class II: AT03_04315; fructose-bisphosphate aldolase, class I: AT03_16170.
  D-Fructose 1-phosphate <=> D-Fructose 1,6-bisphosphate. ATP + D-Fructose 1-phosphate <=> ADP + D-Fructose 1,6-bisphosphate (R13203, EC 2.7.1.56). Catalysed by 1-phosphofructokinase: fruK (AT03_14060).
  D-Mannose <=> D-Mannose 6-phosphate. Protein N(pi)-phospho-L-histidine + D-Mannose <=> Protein histidine + D-Mannose 6-phosphate (R02630, EC 2.7.1.191). Catalysed by mannose PTS system EIIAB component: AT03_11945; mannose PTS system EIIC component: AT03_11950; mannose PTS system EIID component: AT03_11955.
  D-Fructose <=> D-Fructose 1-phosphate. Protein N(pi)-phospho-L-histidine + D-Fructose <=> Protein histidine + D-Fructose 1-phosphate (R03232, EC 2.7.1.202). Catalysed by fructose PTS system EIIBC or EIIC component: AT03_14055.
  alpha-D-Glucose <=> beta-D-Glucose (R01602, EC 5.1.3.3). Catalysed by aldose 1-epimerase: AT03_05280, galM.
  beta-D-Glucose <=> beta-D-Glucose 6-phosphate. ATP + beta-D-Glucose <=> ADP + beta-D-Glucose 6-phosphate (R01600, EC 2.7.1.2). Catalysed by glucokinase: glk.
  alpha-D-Glucose 6-phosphate <=> alpha-D-Glucose. Protein N(pi)-phospho-L-histidine + D-Glucose <=> Protein histidine + alpha-D-Glucose 6-phosphate (R02738, EC 2.7.1.199). Catalysed by sugar PTS system EIIA component: AT03_07205; glucose PTS system EIICB or EIICBA component: AT03_12915; maltose/glucose PTS system EIICB component: AT03_05440, AT03_11245; glucose PTS system EIICBA or EIICB component: AT03_15545.
  CTP <=> CMP. CTP + H2O <=> CMP + Diphosphate (R00515, EC 3.6.1.9). Catalysed by nucleoside triphosphate diphosphatase: mazG.
  CMP <=> Cytidine. CMP + H2O <=> Cytidine + Orthophosphate (R00511, EC 3.1.3.5). Catalysed by 5'-nucleotidase: AT03_06665; 5'/3'-nucleotidase: surE; 5'-nucleotidase / UDP-sugar diphosphatase: ushA.
  Uridine <=> Uracil. Uridine + H2O <=> Uracil + D-Ribose (R01080, EC 3.2.2.8). Catalysed by pyrimidine-specific ribonucleoside hydrolase: rihA (AT03_06560), rihA (AT03_06565); ribosylpyrimidine nucleosidase: rihB (AT03_11825).
  Cytidine <=> Cytosine. Cytidine + H2O <=> Cytosine + D-Ribose (R02137, EC 3.2.2.8). Catalysed by pyrimidine-specific ribonucleoside hydrolase: rihA; ribosylpyrimidine nucleosidase: rihB.
  dUDP <=> dUMP. ATP + dUMP <=> ADP + dUDP (R02098, EC 2.7.4.9). Catalysed by dTMP kinase: AT03_12930.
  Cadaverine <=> 5-Aminopentanal. Cadaverine + H2O + Oxygen <=> 5-Aminopentanal + Ammonia + Hydrogen peroxide (R06740, EC 1.4.3.21). Catalysed by primary-amine oxidase: tynA (AT03_19260).
  L-Serine <=> D-Serine (R00589, EC 5.1.1.10). Catalysed by amino-acid racemase: AT03_07375.
  D-Serine <=> Pyruvate. D-Serine <=> Pyruvate + Ammonia (R00221, EC 4.3.1.18). Catalysed by D-serine dehydratase: AT03_20905.
  L-Serine <=> Dehydroalanine. L-Serine <=> Dehydroalanine + H2O (R00590, EC 4.3.1.17). Catalysed by L-serine dehydratase: AT03_07905, AT03_11900.
  L-Serine <=> 5,10-Methylenetetrahydromethanopterin. L-Serine + 5,6,7,8-Tetrahydromethanopterin <=> 5,10-Methylenetetrahydromethanopterin + Glycine + H2O (R09099, EC 2.1.2.1). Catalysed by glycine hydroxymethyltransferase: AT03_05290.
  Chitobiose <=> N-Acetyl-D-glucosamine. Chitobiose + H2O <=> 2 N-Acetyl-D-glucosamine (R00022, EC 3.2.1.52). Catalysed by beta-N-acetylhexosaminidase: AT03_10195; hexosaminidase: AT03_06705.
  Uroporphyrinogen I <=> Coproporphyrinogen I. Uroporphyrinogen I <=> Coproporphyrinogen I + 4 CO2 (R04972, EC 4.1.1.37). Catalysed by uroporphyrinogen decarboxylase: hemE.
  alpha-D-Ribose 1-phosphate <=> D-Ribose 5-phosphate (R01057, EC 5.4.2.2). Catalysed by phosphoglucomutase: AT03_06735.
  UMP <=> UTP. UTP + H2O <=> UMP + Diphosphate (R00662, EC 3.6.1.9). Catalysed by nucleoside triphosphate diphosphatase: mazG.
  UMP <=> Uridine. UMP + H2O <=> Uridine + Orthophosphate (R00963, EC 3.1.3.5). Catalysed by 5'-nucleotidase: AT03_06665; 5'/3'-nucleotidase: surE; 5'-nucleotidase / UDP-sugar diphosphatase: ushA.
  UMP <=> Uracil. UMP + Diphosphate <=> Uracil + 5-Phospho-alpha-D-ribose 1-diphosphate (R00966, EC 2.4.2.9). Catalysed by uracil phosphoribosyltransferase: upp (AT03_15960).
  Riboflavin <=> FMN. FMN + H2O <=> Riboflavin + Orthophosphate (R00548, EC 3.1.3.2). Catalysed by 4-phytase / acid phosphatase: AT03_09325; acid phosphatase (class B): aphA (AT03_12760).
  Thiamin diphosphate <=> Thiamin triphosphate. Thiamin diphosphate + ADP <=> Thiamin triphosphate + AMP (R11319, EC 2.7.4.3). Catalysed by adenylate kinase: adk.
  2-Polyprenyl-6-methoxy-1,4-benzoquinone <=> 2-Polyprenyl-3-methyl-6-methoxy-1,4-benzoquinone. 2-Polyprenyl-6-methoxy-1,4-benzoquinone + S-Adenosyl-L-methionine <=> 2-Polyprenyl-3-methyl-6-methoxy-1,4-benzoquinone + S-Adenosyl-L-homocysteine (R08774). Catalysed by demethylmenaquinone methyltransferase / 2-methoxy-6-polyprenyl-1,4-benzoquinol methylase: ubiE.
  2-Polyprenyl-3-methyl-6-methoxy-1,4-benzoquinone <=> 2-Polyprenyl-3-methyl-5-hydroxy-6-methoxy-1,4-benzoquinone. 2-Polyprenyl-3-methyl-6-methoxy-1,4-benzoquinone + Reduced acceptor + Oxygen <=> 2-Polyprenyl-3-methyl-5-hydroxy-6-methoxy-1,4-benzoquinone + Acceptor + H2O (R08775, EC 1.14.13.-). Catalysed by 3-demethoxyubiquinol 3-hydroxylase: ubiF.
  Links Ubiquinol and Ubiquinone. 2 Ubiquinol + Oxygen + 4 H+ <=> 2 Ubiquinone + 2 H2O + 4 H+ (R11325, EC 7.1.1.7). Catalysed by cytochrome bd ubiquinol oxidase subunit I: AT03_02855; cytochrome bd ubiquinol oxidase subunit II: AT03_06895.
  meso-2,6-Diaminoheptanedioate <=> UDP-N-acetylmuramoyl-L-alanyl-gamma-D-glutamyl-meso-2,6-diaminopimelate. ATP + UDP-N-acetylmuramoyl-L-alanyl-D-glutamate + meso-2,6-Diaminoheptanedioate <=> ADP + Orthophosphate + UDP-N-acetylmuramoyl-L-alanyl-gamma-D-glutamyl-meso-2,6-diaminopimelate (R02788, EC 6.3.2.13). Catalysed by UDP-N-acetylmuramoyl-L-alanyl-D-glutamate--2,6-diaminopimelate ligase: murE (AT03_18215).
  UDP-N-acetylmuramoyl-L-alanyl-gamma-D-glutamyl-meso-2,6-diaminopimelate <=> UDP-N-acetylmuramoyl-L-alanyl-D-glutamyl-6-carboxy-L-lysyl-D-alanyl-D-alanine. ATP + UDP-N-acetylmuramoyl-L-alanyl-gamma-D-glutamyl-meso-2,6-diaminopimelate + D-Alanyl-D-alanine <=> ADP + Orthophosphate + UDP-N-acetylmuramoyl-L-alanyl-D-glutamyl-6-carboxy-L-lysyl-D-alanyl-D-alanine (R04617, EC 6.3.2.10). Catalysed by UDP-N-acetylmuramoyl-tripeptide--D-alanyl-D-alanine ligase: murF (AT03_18210).
  UDP-N-acetylmuramoyl-L-alanyl-D-glutamyl-6-carboxy-L-lysyl-D-alanyl-D-alanine <=> Undecaprenyl-diphospho-N-acetylmuramoyl-L-alanyl-D-glutamyl-meso-2,6-diaminopimeloyl-D-alanyl-D-alanine. UDP-N-acetylmuramoyl-L-alanyl-D-glutamyl-6-carboxy-L-lysyl-D-alanyl-D-alanine + di-trans,poly-cis-Undecaprenyl phosphate <=> UMP + Undecaprenyl-diphospho-N-acetylmuramoyl-L-alanyl-D-glutamyl-meso-2,6-diaminopimeloyl-D-alanyl-D-alanine (R05630, EC 2.7.8.13). Catalysed by phospho-N-acetylmuramoyl-pentapeptide-transferase: mraY (AT03_18205).
  Undecaprenyl-diphospho-N-acetylmuramoyl-L-alanyl-D-glutamyl-meso-2,6-diaminopimeloyl-D-alanyl-D-alanine <=> Undecaprenyl-diphospho-N-acetylmuramoyl-(N-acetylglucosamine)-L-alanyl-D-glutamyl-meso-2,6-diaminopimeloyl-D-alanyl-D-alanine. Undecaprenyl-diphospho-N-acetylmuramoyl-L-alanyl-D-glutamyl-meso-2,6-diaminopimeloyl-D-alanyl-D-alanine + UDP-N-acetyl-alpha-D-glucosamine <=> Undecaprenyl-diphospho-N-acetylmuramoyl-(N-acetylglucosamine)-L-alanyl-D-glutamyl-meso-2,6-diaminopimeloyl-D-alanyl-D-alanine + UDP (R05032, EC 2.4.1.227). Catalysed by UDP-N-acetylglucosamine--N-acetylmuramyl-(pentapeptide) pyrophosphoryl-undecaprenol N-acetylglucosamine transferase: murG (AT03_18190).
  UDP-glucose <=> D-Glucose 1-phosphate. UDP-glucose + H2O <=> UMP + D-Glucose 1-phosphate (R00287, EC 3.6.1.9). Catalysed by nucleoside triphosphate diphosphatase: mazG.
  Sucrose <=> D-Glucose + D-Fructose. Sucrose + H2O <=> D-Fructose + D-Glucose (R00801, EC 3.2.1.20, 3.2.1.26). Catalysed by alpha-glucosidase: AT03_14620, AT03_16785; beta-fructofuranosidase: AT03_09515.
  alpha,alpha'-Trehalose 6-phosphate <=> D-Glucose. H2O + alpha,alpha'-Trehalose 6-phosphate <=> D-Glucose + D-Glucose 6-phosphate (R00837, EC 3.2.1.93). Catalysed by trehalose-6-phosphate hydrolase: AT03_19580.
  UDP-glucose <=> Cellulose. UDP-glucose + Cellulose <=> UDP + Cellulose (R02889, EC 2.4.1.12). Catalysed by cellulose synthase (UDP-forming): bcsA (AT03_21200).
  Cellobiose <=> D-Glucose. Cellobiose + H2O <=> 2 D-Glucose (R00306, EC 3.2.1.21). Catalysed by beta-glucosidase: AT03_14635.
  Cellodextrin <=> Cellobiose. Cellodextrin + (n-2) H2O <=> (n-2) D-Glucose + Cellobiose (R02887, EC 3.2.1.21). Catalysed by beta-glucosidase: AT03_14635.
  beta-D-Glucoside <=> D-Glucose. beta-D-Glucoside + H2O <=> D-Glucose + ROH (R03527, EC 3.2.1.21). Catalysed by beta-glucosidase: AT03_14635.
  D-Glucuronolactone <=> D-Glucarate. D-Glucuronolactone + NAD+ + 2 H2O <=> D-Glucarate + NADH + H+ (R02957, EC 1.2.1.3). Catalysed by aldehyde dehydrogenase (NAD+): AT03_02870.
  3-Dehydro-L-gulonate <=> 3-Dehydro-L-gulonate 6-phosphate. 3-Dehydro-L-gulonate + ATP <=> 3-Dehydro-L-gulonate 6-phosphate + ADP (R07127, EC 2.7.1.53). Catalysed by L-xylulokinase: AT03_19170.
  L-Xylulose <=> L-Xylulose 5-phosphate. ATP + L-Xylulose <=> ADP + L-Xylulose 5-phosphate (R01901, EC 2.7.1.53). Catalysed by L-xylulokinase: AT03_19170.
  L-Xylulose <=> L-Xylulose 1-phosphate. ATP + L-Xylulose <=> ADP + L-Xylulose 1-phosphate (R01902, EC 2.7.1.5). Catalysed by rhamnulokinase: AT03_06325.
  L-Xylulose 1-phosphate <=> Glycolaldehyde. L-Xylulose 1-phosphate <=> Glycerone phosphate + Glycolaldehyde (R01785, EC 4.1.2.19). Catalysed by rhamnulose-1-phosphate aldolase: AT03_06315.
  O-Succinyl-L-homoserine <=> 2-Oxobutanoate. O-Succinyl-L-homoserine + H2O <=> 2-Oxobutanoate + Succinate + Ammonia (R00999, EC 2.5.1.48). Catalysed by cystathionine gamma-synthase: AT03_00030, AT03_21450.
  O-Succinyl-L-homoserine <=> L-Homocysteine. O-Succinyl-L-homoserine + Hydrogen sulfide <=> L-Homocysteine + Succinate (R01288, EC 2.5.1.48). Catalysed by cystathionine gamma-synthase: AT03_00030, AT03_21450.
  Indole-3-acetaldehyde <=> Indole-3-acetate. Indole-3-acetaldehyde + NAD+ + H2O <=> Indole-3-acetate + NADH + H+ (R02678, EC 1.2.1.3). Catalysed by aldehyde dehydrogenase (NAD+): AT03_02870.
  Phenylacetyl-CoA <=> Phenylacetic acid. Phenylacetyl-CoA + H2O <=> Phenylacetic acid + CoA (R09840, EC 3.1.2.-). Catalysed by acyl-CoA thioesterase: AT03_05995.
  3,4-Dihydroxyphenylacetaldehyde <=> 3,4-Dihydroxyphenylacetate. 3,4-Dihydroxyphenylacetaldehyde + NAD+ + H2O <=> 3,4-Dihydroxyphenylacetate + NADH + H+ (R03300, EC 1.2.1.39). Catalysed by phenylacetaldehyde dehydrogenase: AT03_19255.
  3-Hydroxyanthranilate <=> Cinnavalininate. 2 3-Hydroxyanthranilate + 4 Oxygen <=> Cinnavalininate + 2 Superoxide + 2 Hydrogen peroxide + 2 H+ (R02670, EC 1.11.1.6). Catalysed by catalase: AT03_14470.
  Nicotinate D-ribonucleotide <=> Deamino-NAD+. Deamino-NAD+ + H2O <=> AMP + Nicotinate D-ribonucleotide (R03004, EC 3.6.1.22, 3.6.1.9). Catalysed by NAD+ diphosphatase: nudC (AT03_02290); nucleoside triphosphate diphosphatase: mazG.
  Nicotinate D-ribonucleotide <=> Nicotinate D-ribonucleoside. Nicotinate D-ribonucleotide + H2O <=> Nicotinate D-ribonucleoside + Orthophosphate (R03346, EC 3.1.3.5). Catalysed by 5'-nucleotidase: AT03_06665; 5'/3'-nucleotidase: surE; 5'-nucleotidase / UDP-sugar diphosphatase: ushA.
  Nicotinate D-ribonucleoside <=> Nicotinate. Nicotinate D-ribonucleoside + Orthophosphate <=> Nicotinate + alpha-D-Ribose 1-phosphate + H+ (R02295, EC 2.4.2.1). Catalysed by purine-nucleoside phosphorylase: AT03_06820; purine-nucleoside phosphorylase: deoD.
  NAD+ <=> NADP+. ATP + NAD+ <=> ADP + NADP+ (R00104, EC 2.7.1.23). Catalysed by NAD+ kinase: ppnK (AT03_05860).
  NAD+ <=> NADP+. NADPH + NAD+ + H+ <=> NADP+ + NADH + H+ (R13176, EC 7.1.1.1). Catalysed by proton-translocating NAD(P)+ transhydrogenase subunit alpha: pntA (AT03_10950); proton-translocating NAD(P)+ transhydrogenase subunit beta: pntB (AT03_10955).
  dGDP <=> dGTP. dGTP + Pyruvate <=> dGDP + Phosphoenolpyruvate (R01858, EC 2.7.1.40). Catalysed by pyruvate kinase: AT03_09810, AT03_10400.
  dGDP <=> dGMP. ATP + dGMP <=> ADP + dGDP (R02090, EC 2.7.4.8). Catalysed by guanylate kinase: AT03_00925.
  L-Alanine <=> D-Alanine (R00401, EC 5.1.1.1). Catalysed by alanine racemase: alr (AT03_02670).
  Formate <=> CO2. Formate + NAD+ <=> H+ + CO2 + NADH (R00519, EC 1.17.1.9). Catalysed by formate dehydrogenase major subunit: AT03_20950, AT03_20955; formate dehydrogenase iron-sulfur subunit: AT03_20960; formate dehydrogenase subunit gamma: AT03_20965.
  Formyl-CoA <=> Oxalyl-CoA. Oxalyl-CoA <=> Formyl-CoA + CO2 (R01908, EC 4.1.1.8). Catalysed by oxalyl-CoA decarboxylase: AT03_09475.
  Formyl-CoA + Oxalate <=> Oxalyl-CoA + Formate. Formyl-CoA + Oxalate <=> Formate + Oxalyl-CoA (R07290, EC 2.8.3.16). Catalysed by formyl-CoA transferase: AT03_09480.
  L-Arginine <=> D-Arginine (R00567, EC 5.1.1.10). Catalysed by amino-acid racemase: AT03_07375.
  Indole <=> L-Tryptophan. L-Serine + Indole <=> L-Tryptophan + H2O (R00674, EC 4.2.1.20). Catalysed by tryptophan synthase alpha chain: AT03_12130.
  D-Gluconic acid <=> 6-Phospho-D-gluconate. ATP + D-Gluconic acid <=> ADP + 6-Phospho-D-gluconate (R01737, EC 2.7.1.12). Catalysed by gluconokinase: gntK (AT03_01910), gntK (AT03_12870).
  O-Phospho-L-serine <=> L-Cysteine. O-Phospho-L-serine + Hydrogen sulfide <=> L-Cysteine + Orthophosphate (R07274, EC 2.5.1.47). Catalysed by cysteine synthase: AT03_07220, AT03_16550.
  Thiamine <=> Thiamin monophosphate. ATP + Thiamine <=> ADP + Thiamin monophosphate (R02134, EC 2.7.1.89). Catalysed by thiamine kinase: AT03_10190.
  Thymidine <=> dTMP. ATP + Thymidine <=> ADP + dTMP (R01567, EC 2.7.1.21). Catalysed by thymidine kinase: AT03_10135.
  dTTP <=> dTMP. dTTP + H2O <=> dTMP + Diphosphate (R11323, EC 3.6.1.9). Catalysed by nucleoside triphosphate diphosphatase: mazG.
  Thymidine <=> dTMP. dTMP + H2O <=> Thymidine + Orthophosphate (R01569, EC 3.1.3.5, 3.1.3.89). Catalysed by 5'-nucleotidase: AT03_06665; 5'/3'-nucleotidase: surE; 5'-deoxynucleotidase: AT03_14765; 5'-nucleotidase / UDP-sugar diphosphatase: ushA.
  3-Hydroxypimeloyl-CoA <=> 3-Oxopimeloyl-CoA. 3-Hydroxypimeloyl-CoA + NAD+ <=> 3-Oxopimeloyl-CoA + NADH + H+ (R05305, EC 1.1.1.35). Catalysed by 3-hydroxyacyl-CoA dehydrogenase / enoyl-CoA hydratase / 3-hydroxybutyryl-CoA epimerase: fadJ; 3-hydroxyacyl-CoA dehydrogenase / enoyl-CoA hydratase / 3-hydroxybutyryl-CoA epimerase / enoyl-CoA isomerase: fadB.
  3-Oxopimeloyl-CoA <=> Glutaryl-CoA. 3-Oxopimeloyl-CoA + CoA <=> Glutaryl-CoA + Acetyl-CoA (R05586, EC 2.3.1.16). Catalysed by acetyl-CoA acyltransferase: fadA, AT03_15070.
  HCO3- <=> CO2. HCO3- + H+ <=> CO2 + H2O (R10092, EC 4.2.1.1). Catalysed by carbonic anhydrase: AT03_17825.
  Starch <=> Dextrin. Starch <=> Dextrin + Maltose (R02112, EC 3.2.1.1). Catalysed by alpha-amylase: AT03_08830.
  Maltodextrin <=> Maltose. Maltodextrin + H2O <=> Maltose (R11262, EC 3.2.1.1). Catalysed by alpha-amylase: AT03_08830.
  Maltose <=> D-Glucose. Maltose + H2O <=> 2 D-Glucose (R00028, EC 3.2.1.20). Catalysed by alpha-glucosidase: AT03_14620, AT03_16785.
  Maltose <=> D-Glucose. Amylose + n D-Glucose <=> n Maltose (R05196, EC 2.4.1.25). Catalysed by 4-alpha-glucanotransferase: malQ.
  Tetrahydrobiopterin <=> 7,8-Dihydrobiopterin. Tetrahydrobiopterin + NADP+ <=> 7,8-Dihydrobiopterin + NADPH + H+ (R11765, EC 1.5.1.3). Catalysed by dihydrofolate reductase: folA.
  O-Acetyl-L-serine <=> S-Sulfo-L-cysteine. O-Acetyl-L-serine + Thiosulfate <=> S-Sulfo-L-cysteine + Acetate (R03132, EC 2.5.1.144). Catalysed by S-sulfo-L-cysteine synthase (O-acetyl-L-serine-dependent): cysM (AT03_07200).
  Naringenin <=> Naringenin 7-O-beta-D-glucoside. Naringenin 7-O-beta-D-glucoside + H2O <=> Naringenin + beta-D-Glucose (R13081, EC 3.2.1.21). Catalysed by beta-glucosidase: AT03_14635.
  N-Acetylneuraminate <=> N-Acetyl-D-mannosamine. N-Acetylneuraminate <=> N-Acetyl-D-mannosamine + Pyruvate (R01811, EC 4.1.3.3). Catalysed by N-acetylneuraminate lyase: AT03_18510.
  Tyramine <=> 4-Hydroxyphenylacetaldehyde. Tyramine + H2O + Oxygen <=> 4-Hydroxyphenylacetaldehyde + Ammonia + Hydrogen peroxide (R02382, EC 1.4.3.21). Catalysed by primary-amine oxidase: tynA.
  1,3-Diaminopropane <=> 3-Aminopropanal. 1,3-Diaminopropane + Oxygen + H2O <=> 3-Aminopropanal + Ammonia + Hydrogen peroxide (R03139, EC 1.4.3.21). Catalysed by primary-amine oxidase: tynA.
  (S)-4-Hydroxymandelonitrile <=> Dhurrin. Dhurrin + H2O <=> (S)-4-Hydroxymandelonitrile + beta-D-Glucose (R10035, EC 3.2.1.21). Catalysed by beta-glucosidase: AT03_14635.
  2-Hydroxyhepta-2,4-dienedioate <=> 2,4-Dihydroxyhept-2-enedioate. 2-Hydroxyhepta-2,4-dienedioate + H2O <=> 2,4-Dihydroxyhept-2-enedioate (R06897, EC 4.2.1.-). Catalysed by 2-oxo-hept-3-ene-1,7-dioate hydratase: AT03_16940.
  2-Oxohept-3-enedioate <=> 2,4-Dihydroxyhept-2-enedioate. 2-Oxohept-3-enedioate + H2O <=> 2,4-Dihydroxyhept-2-enedioate (R04132, EC 4.2.1.-). Catalysed by 2-oxo-hept-3-ene-1,7-dioate hydratase: AT03_16940.
  S-(Hydroxymethyl)glutathione <=> S-Formylglutathione. S-(Hydroxymethyl)glutathione + NAD+ <=> S-Formylglutathione + NADH + H+ (R06983, EC 1.1.1.284). Catalysed by S-(hydroxymethyl)glutathione dehydrogenase / alcohol dehydrogenase: AT03_07445.
  S-Formylglutathione <=> Formate. S-Formylglutathione + H2O <=> Formate + Glutathione (R00527, EC 3.1.2.12). Catalysed by S-formylglutathione hydrolase: AT03_07440.
  Trimethylamine <=> Trimethylamine N-oxide. Trimethylamine + 2 Ferricytochrome c + H2O <=> Trimethylamine N-oxide + 2 Ferrocytochrome c + 2 H+ (R02560, EC 1.7.2.3). Catalysed by trimethylamine-N-oxide reductase (cytochrome c): AT03_19430; trimethylamine-N-oxide reductase (cytochrome c): AT03_07725.
  Molybdoenzyme molybdenum cofactor <=> Guanylyl molybdenum cofactor. Molybdoenzyme molybdenum cofactor + GTP <=> Guanylyl molybdenum cofactor + Diphosphate (R11581, EC 2.7.7.77). Catalysed by molybdenum cofactor guanylyltransferase: mobA (AT03_00440).
  Dopamine <=> 3,4-Dihydroxyphenylacetaldehyde. Dopamine + H2O + Oxygen <=> 3,4-Dihydroxyphenylacetaldehyde + Ammonia + Hydrogen peroxide (R04300, EC 1.4.3.21). Catalysed by primary-amine oxidase: tynA.
  Propanoate <=> Propanoyl-CoA. ATP + Propanoate + CoA <=> AMP + Diphosphate + Propanoyl-CoA (R00925, EC 6.2.1.1). Catalysed by acetyl-CoA synthetase: AT03_02370.
  Propanoate <=> Propanoyl phosphate. ATP + Propanoate <=> ADP + Propanoyl phosphate (R01353, EC 2.7.2.1, 2.7.2.15). Catalysed by acetate kinase: AT03_14790; propionate kinase: AT03_21325.
  D-Galactosamine 6-phosphate <=> D-Tagatose 6-phosphate. D-Galactosamine 6-phosphate + H2O <=> D-Tagatose 6-phosphate + Ammonia (R08365, EC 3.5.99.-). Catalysed by D-galactosamine 6-phosphate deaminase/isomerase: AT03_02455, AT03_17790.
  D-Tagatose 6-phosphate <=> D-Tagatose 1,6-bisphosphate. D-Tagatose 6-phosphate + ATP <=> D-Tagatose 1,6-bisphosphate + ADP (R03236, EC 2.7.1.11). Catalysed by 6-phosphofructokinase 1: AT03_01360; 6-phosphofructokinase 2: AT03_11790.
  D-Tagatose 1,6-bisphosphate <=> D-Glyceraldehyde 3-phosphate. D-Tagatose 1,6-bisphosphate <=> Glycerone phosphate + D-Glyceraldehyde 3-phosphate (R01069, EC 4.1.2.40). Catalysed by tagatose 1,6-diphosphate aldolase GatY/KbaY: kbaY (AT03_17765); D-tagatose-1,6-bisphosphate aldolase subunit GatZ/KbaZ: AT03_17795.

Name of this pathway: Metabolic pathways - Hafnia alvei
KEGG pathway hav01100
